# Amino sugar and nucleotide sugar metabolism - Haemophilus influenzae 86-028NP (nontypeable)
KEGG pathway hit00520
Organism: Haemophilus influenzae 86-028NP (nontypeable) (Prokaryotes > Bacteria > other Gammaproteobacteria > Haemophilus)
Projected from a reference pathway through KEGG orthologs, so not all of it need apply to this organism.
Class: Metabolism > Carbohydrate metabolism

UDP-MurNAc biosynthesis, Fru-6P => UDP-MurNAc (module M00995, complete in this genome)
1) D-Fructose 6-phosphate => D-Glucosamine 6-phosphate. L-Glutamine + D-Fructose 6-phosphate <=> L-Glutamate + D-Glucosamine 6-phosphate (R00768, EC 2.6.1.16). Catalysed by glutamine---fructose-6-phosphate transaminase (isomerizing): glmS (NTHI0553).
2) D-Glucosamine 6-phosphate <=> alpha-D-Glucosamine 1-phosphate. alpha-D-Glucosamine 1-phosphate <=> D-Glucosamine 6-phosphate (R02060, EC 5.4.2.10). Catalysed by phosphoglucosamine mutase: mrsA (NTHI1664).
3) alpha-D-Glucosamine 1-phosphate => N-Acetyl-alpha-D-glucosamine 1-phosphate. Acetyl-CoA + alpha-D-Glucosamine 1-phosphate <=> CoA + N-Acetyl-alpha-D-glucosamine 1-phosphate (R05332, EC 2.3.1.157). Catalysed by bifunctional UDP-N-acetylglucosamine pyrophosphorylase / glucosamine-1-phosphate N-acetyltransferase: glmU (NTHI0762).
4) N-Acetyl-alpha-D-glucosamine 1-phosphate => UDP-N-acetyl-alpha-D-glucosamine. UTP + N-Acetyl-alpha-D-glucosamine 1-phosphate <=> Diphosphate + UDP-N-acetyl-alpha-D-glucosamine (R00416, EC 2.7.7.23). Catalysed by bifunctional UDP-N-acetylglucosamine pyrophosphorylase / glucosamine-1-phosphate N-acetyltransferase: glmU.
5) UDP-N-acetyl-alpha-D-glucosamine => UDP-N-acetyl-3-(1-carboxyvinyl)-D-glucosamine. Phosphoenolpyruvate + UDP-N-acetyl-alpha-D-glucosamine <=> UDP-N-acetyl-3-(1-carboxyvinyl)-D-glucosamine + Orthophosphate (R00660, EC 2.5.1.7). Catalysed by UDP-N-acetylglucosamine 1-carboxyvinyltransferase: murA (NTHI1244).
6) UDP-N-acetyl-3-(1-carboxyvinyl)-D-glucosamine => UDP-N-acetylmuramate. UDP-N-acetylmuramate + NAD+ <=> UDP-N-acetyl-3-(1-carboxyvinyl)-D-glucosamine + NADH + H+ (R03191, EC 1.3.1.98). Catalysed by UDP-N-acetylmuramate dehydrogenase: murB (NTHI0375). Alternatively: UDP-N-acetylmuramate + NADP+ <=> UDP-N-acetyl-3-(1-carboxyvinyl)-D-glucosamine + NADPH + H+ (R03192, EC 1.3.1.98). Catalysed by UDP-N-acetylmuramate dehydrogenase: murB.

UDP-Gal biosynthesis, Gal => UDP-Gal (module M00554, complete in this genome)
1) alpha-D-Galactose => alpha-D-Galactose 1-phosphate. ATP + alpha-D-Galactose <=> ADP + alpha-D-Galactose 1-phosphate (R01092, EC 2.7.1.6). Catalysed by galactokinase: galK (NTHI0983).
2) alpha-D-Galactose 1-phosphate <=> UDP-alpha-D-galactose. UDP-glucose + alpha-D-Galactose 1-phosphate <=> D-Glucose 1-phosphate + UDP-alpha-D-galactose (R00955, EC 2.7.7.12). Catalysed by UDPglucose--hexose-1-phosphate uridylyltransferase: galT (NTHI0984).

Further reactions
D-Glucose 1-phosphate <=> UDP-glucose. UTP + D-Glucose 1-phosphate <=> Diphosphate + UDP-glucose (R00289, EC 2.7.7.9). Catalysed by UTP--glucose-1-phosphate uridylyltransferase: galU (NTHI0976).
N-Acetyl-D-glucosamine => N-Acetyl-D-glucosamine 6-phosphate. ATP + N-Acetyl-D-glucosamine <=> ADP + N-Acetyl-D-glucosamine 6-phosphate (R01201, EC 2.7.1.59). Catalysed by N-acetylglucosamine kinase: NTHI0273.
D-Mannose 6-phosphate <=> D-Mannose 1-phosphate (R01818, EC 5.4.2.8). Catalysed by phosphomannomutase: pgmB (NTHI0899).
UDP-glucose <=> UDP-alpha-D-galactose (R00291, EC 5.1.3.2). Catalysed by UDP-glucose 4-epimerase: galE (NTHI0471).
D-Glucosamine 6-phosphate => D-Fructose 6-phosphate. D-Glucosamine 6-phosphate + H2O <=> D-Fructose 6-phosphate + Ammonia (R00765, EC 3.5.99.6). Catalysed by glucosamine-6-phosphate deaminase: nagB (NTHI0227).
N-Acetyl-D-mannosamine => N-Acetyl-D-mannosamine 6-phosphate. ATP + N-Acetyl-D-mannosamine <=> ADP + N-Acetyl-D-mannosamine 6-phosphate (R02705, EC 2.7.1.60). Catalysed by N-acylmannosamine kinase: nanK (NTHI0230).
N-Acetyl-D-mannosamine 6-phosphate <=> N-Acetyl-D-glucosamine 6-phosphate. N-Acetyl-D-glucosamine 6-phosphate <=> N-Acetyl-D-mannosamine 6-phosphate (R02087, EC 5.1.3.9). Catalysed by N-acylglucosamine-6-phosphate 2-epimerase: nanE (NTHI0231).
N-Acetyl-D-glucosamine 6-phosphate => D-Glucosamine 6-phosphate. N-Acetyl-D-glucosamine 6-phosphate + H2O <=> D-Glucosamine 6-phosphate + Acetate (R02059, EC 3.5.1.25). Catalysed by N-acetylglucosamine-6-phosphate deacetylase: nagA (NTHI0226).
N-Acetyl-D-glucosamine => N-Acetyl-D-glucosamine 6-phosphate. Protein N(pi)-phospho-L-histidine + N-Acetyl-D-glucosamine <=> Protein histidine + N-Acetyl-D-glucosamine 6-phosphate (R05199, EC 2.7.1.193). Catalysed by sugar PTS system EIIA component: crr (NTHI2020).
Chitobiose => N-Acetyl-D-glucosamine. Chitobiose + H2O <=> 2 N-Acetyl-D-glucosamine (R00022, EC 3.2.1.52). Catalysed by beta-N-acetylhexosaminidase: nagZ (NTHI1132).
N-Acetylmuramate => N-Acetylmuramic acid 6-phosphate. N-Acetylmuramate + Protein N(pi)-phospho-L-histidine <=> N-Acetylmuramic acid 6-phosphate + Protein histidine (R08559, EC 2.7.1.192). Catalysed by sugar PTS system EIIA component: crr.
alpha-D-Glucose 6-phosphate <=> beta-D-Fructose 6-phosphate (R02740, EC 5.3.1.9). Catalysed by glucose-6-phosphate isomerase: pgi (NTHI1475).
alpha-D-Glucose 6-phosphate <=> D-Fructose 6-phosphate (R13199, EC 5.3.1.9). Catalysed by glucose-6-phosphate isomerase: pgi.
D-Glucose 1-phosphate <=> ADP-glucose. ATP + D-Glucose 1-phosphate <=> Diphosphate + ADP-glucose (R00948, EC 2.7.7.27). Catalysed by glucose-1-phosphate adenylyltransferase: glgC (NTHI1807).
D-Glucose => alpha-D-Glucose 6-phosphate. Protein N(pi)-phospho-L-histidine + D-Glucose <=> Protein histidine + alpha-D-Glucose 6-phosphate (R02738, EC 2.7.1.199). Catalysed by sugar PTS system EIIA component: crr.

Compounds on the reference map, across all species
UDP-glucose; D-Glucose; UDP-N-acetyl-alpha-D-glucosamine; UDP-alpha-D-galactose; D-Fructose 6-phosphate; D-Fructose; GDP-mannose; D-Glucose 1-phosphate; CMP-N-acetylneuraminate; N-Acetyl-D-glucosamine; D-Mannose; UDP-glucuronate; D-Xylose; UDP-D-xylose; D-Glucuronate; UDP-N-acetyl-D-galactosamine; D-Arabinose; L-Arabinose; alpha-D-Glucose; N-Acetylneuraminate; D-Mannose 6-phosphate; GDP-L-fucose; D-Glucosamine; D-Galacturonate; D-Glucosamine 6-phosphate; N-Acetyl-D-glucosamine 6-phosphate; GDP-glucose; alpha-D-Galactose 1-phosphate; Chitin; ADP-glucose; CDP-glucose; UDP-D-galacturonate; D-Mannose 1-phosphate; N-Acetyl-D-mannosamine; alpha-D-Glucose 6-phosphate; Pectin; Chitosan; UDP-L-arabinose; GDP-D-mannuronate; alpha-D-Galactose; Ferricytochrome b5; Ferrocytochrome b5; L-Fucose; UDP-N-acetylmuramate; N-Acetyl-D-galactosamine; UDP-N-acetyl-D-mannosamine; CDP-4-dehydro-6-deoxy-D-glucose; GDP-4-dehydro-6-deoxy-D-mannose; UDP-apiose; Chitobiose; CDP-abequose; UDP-L-rhamnose; GDP-L-galactose; 1,4-beta-D-Xylan; Arabinan; N-Acetylmuramate; GDP-6-deoxy-D-talose; L-Fucose 1-phosphate; GDP-6-deoxy-D-mannose; N-Glycoloyl-neuraminate; CDP-3,6-dideoxy-D-glucose; CDP-3,6-dideoxy-D-mannose; CMP-N-glycoloylneuraminate; UDP-alpha-D-galactofuranose; beta-L-Arabinose 1-phosphate; 1-Phospho-alpha-D-galacturonate; UDP-4-dehydro-6-deoxy-D-glucose; N-Acetyl-D-mannosamine 6-phosphate; CDP-4-dehydro-3,6-dideoxy-D-glucose; N-Acetyl-alpha-D-glucosamine 1-phosphate; UDP-N-acetyl-2-amino-2-deoxy-D-glucuronate; UDP-2-acetamido-4-dehydro-2,6-dideoxyglucose; UDP-2-acetamido-4-amino-2,4,6-trideoxy-alpha-D-glucose; UDP-N-acetyl-3-(1-carboxyvinyl)-D-glucosamine; D-Glucuronate 1-phosphate; D-Glucosaminide; alpha-D-Glucosamine 1-phosphate; UDP-N-acetyl-D-mannosaminouronate; N-Acetylneuraminate 9-phosphate; D-Galactosamine 6-phosphate; UDP-6-sulfoquinovose; UDP-N-acetyl-D-galactosaminuronic acid; GDP-L-gulose; UDP-L-Ara4N; UDP-L-Ara4FN; UDP-L-Ara4O; Undecaprenyl phosphate alpha-L-Ara4FN; Undecaprenyl phosphate alpha-L-Ara4N; alpha-D-Arabinopyranose 1-phosphate; N-Acetylmuramic acid 6-phosphate; GDP-D-arabinopyranose; CDP-4-dehydro-3,6-dideoxy-D-glucose epimer; CDP-ascarylose; UDP-4-keto-rhamnose; N-Acetyl-alpha-D-galactosamine 1-phosphate; UDP-L-arabinofuranose; UDP-2,3-diacetamido-2,3-dideoxy-alpha-D-glucuronate; UDP-2,3-diacetamido-2,3-dideoxy-alpha-D-mannuronate; 1,6-Anhydro-N-acetyl-beta-muramate; UDP-2-acetamido-2,6-dideoxy-beta-L-arabino-hexos-4-ulose; UDP-4-amino-4,6-dideoxy-N-acetyl-beta-L-altrosamine; UDP-2,4-bis(acetamido)-2,4,6-trideoxy-beta-L-altropyranose; 2,4-Bis(acetamido)-2,4,6-trideoxy-beta-L-altropyranose; Pseudaminic acid; CMP-pseudaminic acid; UDP-N,N'-diacetylbacillosamine; UDP-2-acetamido-3-amino-2,3-dideoxy-alpha-D-glucuronate; UDP-2-acetamido-2-deoxy-alpha-D-ribo-hex-3-uluronate; N,N'-Diacetyllegionaminate; CMP-N,N'-diacetyllegionaminate; 2,4-Diacetamido-2,4,6-trideoxy-D-mannopyranose; GDP-4-amino-4,6-dideoxy-alpha-D-mannose; GDP-4-acetamido-4,6-dideoxy-alpha-D-mannose; 3-Deoxy-D-glycero-D-galacto-non-2-ulopyranosonate; N-Acetylmuramic acid alpha-1-phosphate; 3-Deoxy-D-glycero-D-galacto-non-2-ulopyranosonate 9-phosphate; CMP-3-deoxy-D-glycero-D-galacto-non-2-ulopyranosonate; alpha-D-Galactosamine 1-phosphate

Modules complete in this genome
UDP-Gal biosynthesis, Gal => UDP-Gal (M00554)
UDP-GlcNAc biosynthesis, prokaryotes, Fru-6P => UDP-GlcNAc (M00909)
UDP-MurNAc biosynthesis, Fru-6P => UDP-MurNAc (M00995)

Related pathways
Glycolysis / Gluconeogenesis; Pentose and glucuronate interconversions; Fructose and mannose metabolism; Galactose metabolism; Starch and sucrose metabolism; Lipopolysaccharide biosynthesis; Peptidoglycan biosynthesis
